gapfilled_cpd00067_c0 (C-CoMP-STC/GEM-mit1002): Terpenoid backbone biosynthesis
Organism: an organism or community that the file does not name
10 reactions and 9 genes.
The model file names no subsystems; reactions are grouped by the subsystem or pathway that their identifiers have in BiGG, VMH, KEGG or MetaCyc, so a group may be only a fragment of its pathway.

1. 1-Deoxy-D-xylulose-5-phosphate isomeroreductase (rxn03958_c0), EC 1.1.1.267
   NADP + 2-C-methyl-D-erythritol4-phosphate <=> NADPH + H+ + 1-deoxy-D-xylulose5-phosphate  (cytosol)
   Genes: 984

2. (R)-Mevalonate:NADP+ oxidoreductase (CoA acylating) (rxn01501_c0), EC 1.1.1.34
   2 NADPH + 2 H+ + HMG-CoA => 2 NADP + CoA + Mevalonic acid  (cytosol)
   Genes: 3531 or 776

3. CTP: 2-C-Methyl-D-erythritol 4-phosphate cytidylyltransferase (rxn03907_c0), EC 2.7.7.60
   CTP + 2-C-methyl-D-erythritol4-phosphate => PPi + 4--cytidine5-diphospho-2-C-methyl-D-erythritol  (cytosol)
   Genes: 611

4. ATP:4-(Cytidine 5'-diphospho)-2-C-methyl-D-erythritol 2-phosphotransferase (rxn03908_c0), EC 2.7.1.148
   ATP + 4--cytidine5-diphospho-2-C-methyl-D-erythritol => ADP + H+ + 2-phospho-4--cytidine5-diphospho-2-C-methyl-D-erythritol  (cytosol)
   Genes: 1449

5. 2-Phospho-4-(cytidine 5'-diphospho)-2-C-methyl-D-erythritol CMP-lyase (cyclizing) (rxn03910_c0), EC 4.6.1.12
   2-phospho-4--cytidine5-diphospho-2-C-methyl-D-erythritol <=> CMP + 2-C-methyl-D-erythritol2-4-cyclodiphosphate  (cytosol)
   Genes: 610

6. (E)-4-hydroxy-3-methylbut-2-en-1-yl-diphosphate:oxidized ferredoxinoxidoreductase (hydrating) (rxn14070_c0), EC 1.17.7.1
   2 H+ + 2-C-methyl-D-erythritol2-4-cyclodiphosphate + 2 Reducedferredoxin => H2O + 1-Hydroxy-2-methyl-2-butenyl 4-diphosphate + 2 Oxidizedferredoxin  (cytosol)

7. 1-hydroxy-2-methyl-2-(E)-butenyl 4-diphosphate reductase (dmpp) (rxn08352_c0), EC 1.17.1.2
   NADH + H+ + 1-Hydroxy-2-methyl-2-butenyl 4-diphosphate => H2O + NAD + DMAPP  (cytosol)
   Genes: 2649

8. isopentenyl-diphosphate:NAD(P)+ oxidoreductase (rxn04113_c0), EC 1.17.1.2
   NADPH + H+ + 1-Hydroxy-2-methyl-2-butenyl 4-diphosphate => H2O + NADP + Isopentenyldiphosphate  (cytosol)
   Genes: 2649

9. Geranyl-diphosphate:isopentenyl-diphosphate geranyltrans-transferase (rxn01466_c0), EC 2.5.1.10
   Isopentenyldiphosphate + Geranyldiphosphate => PPi + H+ + Farnesyldiphosphate  (cytosol)
   Genes: 2602

10. (2E,6E)-farnesyl-diphosphate:isopentenyl-diphosphate farnesyltranstransferase (adding 5 isopentenyl units) (rxn09037_c0), EC 2.5.1.90
   5 Isopentenyldiphosphate + Farnesyldiphosphate => 5 PPi + 5 H+ + Farnesylfarnesylgeraniol  (cytosol)
   Genes: 559

Genes: 984, 3531, 776, 610, 1449, 2649, 611, 2602, 559